Pseudomonas_aeruginosa_PAO1_SEED_model (yw595/SEED): Valine, leucine and isoleucine biosynthesis
Organism: Pseudomonas aeruginosa PAO1
4 reactions and 3 genes.
The model file names no subsystems; reactions are grouped by the subsystem or pathway that their identifiers have in BiGG, VMH, KEGG or MetaCyc, so a group may be only a fragment of its pathway.

1. 2-aceto-2-hydroxybutanoate synthase, EC 4.1.3.18
   Pyruvate + H+ + 2-Oxobutyrate → CO2 + 2-Aceto-2-hydroxybutanoate  (cytosol)
   Genes: PA4695,PA4696

2. 3-Isopropylmalate hydro-lyase, EC 4.2.1.33
   3-Isopropylmalate ⇌ H2O + 2-Isopropylmaleate  (cytosol)
   Genes: PA3120,PA3121

3. 2-Isopropylmalate hydro-lyase, EC 4.2.1.33
   2-Isopropylmalate ⇌ H2O + 2-Isopropylmaleate  (cytosol)
   Genes: PA3120,PA3121

4. 3-Carboxy-3-hydroxy-4-methylpentanoate 3-methyl-2-oxobutanoate-lyase, EC 4.1.3.12
   H2O + Acetyl-CoA + 3-Methyl-2-oxobutanoate → CoA + H+ + 2-Isopropylmalate  (cytosol)
   Genes: PA3792,PA1217

Genes: PA4695,PA4696, PA3120,PA3121, PA3792,PA1217